One subsystem of Prokaryote_Universal (emmamglass/reconstructor), a genome-scale metabolic model of an organism or community that the file does not name: 14 reactions.
The model file names no subsystems; reactions are grouped by the subsystem or pathway that their identifiers have in BiGG, VMH, KEGG or MetaCyc, so a group may be only a fragment of its pathway.

reaction | equation | compartment | EC | gene rule | PMID
rxn40905_c | (3S)-3-hydroxyoleoyl-coenzyme A(4-) <-> H2O + (2E,9Z)-octadecadienoyl-CoA | cytosol | - | - | -
rxn46242_c | H+ + cis-octadec-9-enoyl-coa + ETF-Oxidized <-> ETF-Reduced + (2E,9Z)-octadecadienoyl-CoA | cytosol | - | - | -
hexanoyl-CoA dehydrogenase | H+ + Hexanoyl-CoA + ETF-Oxidized <-> (2E)-Hexenoyl-CoA + ETF-Reduced | cytosol | 1.3.8.7 | - | -
rxn43820_c | H+ + Octanoyl-CoA + ETF-Oxidized <-> (2E)-Octenoyl-CoA + ETF-Reduced | cytosol | - | - | -
rxn46011_c | H+ + ETF-Oxidized + (7Z)-hexadec-7-enoyl-CoA <-> ETF-Reduced + (2E,7Z)-hexadecadienoyl-CoA | cytosol | - | - | -
rxn46461_c | H+ + ETF-Oxidized + (5Z)-tetradec-5-enoyl-CoA <-> (2E,5Z)-tetradecadienoyl-CoA + ETF-Reduced | cytosol | - | - | -
RXN0-5393 | H2O + (2E,5Z)-tetradecadienoyl-CoA <-> (3S)-hydroxy-(5Z-tetradecenoyl)-CoA | cytosol | - | - | -
rxn46723_c | NAD + (3S)-hydroxy-(5Z-tetradecenoyl)-CoA <-> NADH + H+ + (5Z)-3-ketotetradecenoyl-CoA(4-) | cytosol | - | - | -
rxn44968_c | Acetyl-CoA + (3Z)-Dodecenoyl-CoA <-> CoA + (5Z)-3-ketotetradecenoyl-CoA(4-) | cytosol | - | - | -
rxn41493_c | H2O + (2E,7Z)-hexadecadienoyl-CoA <-> (3S)-hydroxy-(7Z-hexadecenoyl)-CoA | cytosol | - | - | -
rxn47011_c | NADH + H+ + (7Z)-3-ketohexadecenoyl-CoA(4-) <-> NAD + (3S)-hydroxy-(7Z-hexadecenoyl)-CoA | cytosol | - | - | -
rxn42329_c | NAD + (3S)-3-hydroxyoleoyl-coenzyme A(4-) <-> NADH + H+ + (9Z)-3-oxooctadecenoyl-CoA(4-) | cytosol | - | - | -
rxn44184_c | Acetyl-CoA + (7Z)-hexadec-7-enoyl-CoA <-> CoA + (9Z)-3-oxooctadecenoyl-CoA(4-) | cytosol | - | - | -
rxn45305_c | Acetyl-CoA + (5Z)-tetradec-5-enoyl-CoA <-> CoA + (7Z)-3-ketohexadecenoyl-CoA(4-) | cytosol | - | - | -

Subsystem: oleate beta-oxidation